metaCycRxns (SysBioChalmers/RAVEN): paromomycin biosynthesis
Organism: an organism or community that the file does not name
6 reactions.

1. glutamate--6'-oxoparomomycin aminotransferase (RXN-13212)
   2-Oxoglutarate + Neomycin F ⇌ 6'''-oxoparomomycin + L-Glutamate
   Evidence: PMID 21983602

2. paromamine phosphoribosyltransferase (RXN-13207)
   Paromamine + PRPP → 5''-phosphoribosylparomamine + PPi

3. 5''-phosphoribosylparomamine phosphatase (RXN-13208)
   5''-phosphoribosylparomamine + H2O → Ribosylparomamine + Phosphate

4. UDP-GlcNAc:ribosylparomamine N-acetylglucosaminyltransferase (RXN-13209)
   Ribosylparomamine + UDP-N-acetylglucosamine → 2'''-acetyl-6'''-hydroxyparomomycin + H+ + UDP

5. 2'''-acetyl-6'''-hydroxyparomomycin deacetylase (RXN-13210)
   2'''-acetyl-6'''-hydroxyparomomycin + H2O → Acetate + 6'''-hydroxyparomomycin

6. 6'''-hydroxyparomomycin oxidase (RXN-13211)
   6'''-hydroxyparomomycin + O2 → 6'''-oxoparomomycin + H2O2
   Evidence: PMID 21689223